Alternate Carbon Metabolism in Rhizobium leguminosarum bv trifolii WSM1689
Subsystem of EMBL GEMs Rhizobium leguminosarum bv trifolii WSM1689, a genome-scale metabolic model of Rhizobium leguminosarum bv trifolii WSM1689. It holds 131 reactions and 128 genes.
The model file names no subsystems; reactions are grouped by the subsystem or pathway that their identifiers have in BiGG, VMH, KEGG or MetaCyc, so a group may be only a fragment of its pathway.

reaction | equation | compartment | EC | gene rule | PMID
2-dehydro-D-gluconate reductase (NADH) | H+ + NADH + 2-Dehydro-D-gluconate -> D-Gluconate + NAD+ | cytosol | - | WP_025396055.1 or WP_025396647.1 | -
5-dehydro-D-gluconate reductase | 5-Dehydro-D-gluconate + H+ + NADPH <-> D-Gluconate + NADP+ | cytosol | 1.1.1.69 | WP_025398290.1 | -
Gluconokinase | ATP + D-Gluconate -> 6-Phospho-D-gluconate + ADP + H+ | cytosol | 2.7.1.12 | WP_025393214.1 or WP_025398289.1 | -
2-dehydro-D-gluconate reductase (NADPH) | H+ + NADPH + 2-Dehydro-D-gluconate -> D-Gluconate + NADP+ | cytosol | 1.1.1.215 | WP_025396055.1 or WP_025396647.1 | -
3-hydroxycinnamate hydroxylase | 3-hydroxycinnamic acid + H+ + NADH + O2 -> 2,3-dihydroxicinnamic acid + H2O + NAD+ | cytosol | 1.14.13.127 | WP_025394470.1 | -
2,3-dihydroxycinnamate 1,2-dioxygenase | 2,3-dihydroxicinnamic acid + O2 -> H+ + 2-hydroxy-6-ketononatrienedioate | cytosol | 1.13.11.16 | - | -
2-hydroxy-6-ketononotrienedioate hydrolase | H2O + 2-hydroxy-6-ketononatrienedioate -> Fumarate + H+ + 2-Oxopent-4-enoate | cytosol | 3.7.1.14 | WP_025394662.1 or WP_025395825.1 | -
2-oxopent-4-enoate hydratase | H2O + 2-Oxopent-4-enoate -> 4-Hydroxy-2-oxopentanoate | cytosol | 4.2.1.80 | - | -
3-(3-hydroxy-phenyl)propionate hydroxylase | 3-(3-hydroxy-phenyl)propionate + H+ + NADH + O2 -> 3-(2,3-Dihydroxyphenyl)propanoate + H2O + NAD+ | cytosol | 1.14.13.127 | WP_025394470.1 | -
2,3-dihydroxypheylpropionate 1,2-dioxygenase | 3-(2,3-Dihydroxyphenyl)propanoate + O2 -> H+ + 2-Hydroxy-6-oxonona-2,4-diene-1,9-dioate | cytosol | 1.13.11.16 | - | -
2-hydroxy-6-ketonona-2,4-dienedioic acid hydrolase | H2O + 2-Hydroxy-6-oxonona-2,4-diene-1,9-dioate -> H+ + 2-Oxopent-4-enoate + Succinate | cytosol | 3.7.1.14 | WP_025394662.1 or WP_025395825.1 | -
Methylisocitrate lyase | Methylisocitrate <-> Pyruvate + Succinate | cytosol | 4.1.3.30 | WP_025394384.1 | -
2-dehydro-3-deoxy-6-phosphogalactonate aldolase | 2-Dehydro-3-deoxy-D-galactonate 6-phosphate <-> Glyceraldehyde 3-phosphate + Pyruvate | cytosol | 4.1.2.55 | WP_025393364.1 | -
Arabinose-5-phosphate isomerase | D-Ribulose 5-phosphate <-> D-Arabinose 5-phosphate | cytosol | 5.3.1.13 | WP_025396000.1 | -
N-acetylmuramate 6-phosphate hydrolase | N-acetylmuramate 6-phosphate + H2O -> N-Acetyl-D-glucosamine 6-phosphate + D-Lactate | cytosol | 4.2.1.126 | - | -
N-acetylglucosamine-6-phosphate deacetylase | N-Acetyl-D-glucosamine 6-phosphate + H2O -> Acetate + D-Glucosamine 6-phosphate | cytosol | 3.5.1.25 | WP_025396399.1 | -
Glucosamine-6-phosphate deaminase | D-Glucosamine 6-phosphate + H2O -> D-Fructose 6-phosphate + Ammonium | cytosol | 3.5.99.6 | WP_025397401.1 | -
Mannose-6-phosphate isomerase | D-Mannose 6-phosphate <-> D-Fructose 6-phosphate | cytosol | 5.3.1.8 | WP_025393229.1 or WP_025398005.1 | -
Sorbitol-6-phosphate dehydrogenase | NAD+ + D-Sorbitol 6-phosphate <-> D-Fructose 6-phosphate + H+ + NADH | cytosol | 1.1.1.140 | WP_025397484.1 | -
N-acetylmannosamine 6-phosphate epimerase | N-Acetyl-D-mannosamine 6-phosphate <-> N-Acetyl-D-glucosamine 6-phosphate | cytosol | 5.1.3.9 | - | -
N-Acetylneuraminate lyase | N-Acetylneuraminate -> N-Acetyl-D-mannosamine + Pyruvate | cytosol | 4.1.3.3 | WP_025396910.1 | -
N-acetyl-D-mannosamine kinase | N-Acetyl-D-mannosamine + ATP -> N-Acetyl-D-mannosamine 6-phosphate + ADP + H+ | cytosol | 2.7.1.60 | - | -
Adenosine hydrolase | Adenosine + H2O -> Adenine + D-Ribose | cytosol | 3.2.2.8 | WP_025394917.1 | -
Ribokinase | ATP + D-Ribose -> ADP + H+ + Alpha-D-Ribose 5-phosphate | cytosol | 2.7.1.15 | WP_025392922.1 or WP_025394846.1 or WP_025397274.1 or WP_025397289.1 | -
Phosphopentomutase | Alpha-D-Ribose 1-phosphate <-> Alpha-D-Ribose 5-phosphate | cytosol | 5.4.2, 5.4.2.2, 5.4.2.7 | WP_025396035.1 or WP_025396695.1 | -
Alcohol dehydrogenase (methanol) | Methanol + NAD+ <-> Formaldehyde + H+ + NADH | cytosol | 1.1.1.244 | WP_025397100.1 | -
Alcohol dehydrogenase (glycerol) | D-Glyceraldehyde + H+ + NADH <-> Glycerol + NAD+ | cytosol | 1.1.1.72 | WP_025395347.1 or WP_025397058.1 | -
Glycerol kinase | ATP + Glycerol -> ADP + Glycerol 3-phosphate + H+ | cytosol | 2.7.1.30 | WP_025394820.1 or WP_025395536.1 or WP_025398474.1 | -
Glycerol-3-phosphate dehydrogenase (NADP) | Glycerol 3-phosphate + NADP+ <-> Dihydroxyacetone phosphate + H+ + NADPH | cytosol | 1.1.1.94 | WP_025396309.1 or WP_025397440.1 | -
Alkaline phosphatase | Dihydroxyacetone phosphate + H2O -> Dihydroxyacetone + Phosphate | cytosol | 3.1.3.2 | - | -
L-fuculose 1-phosphate aldolase | L-Fuculose 1-phosphate <-> Dihydroxyacetone phosphate + L-Lactaldehyde | cytosol | 4.1.2.17 | WP_025397116.1 | -
Rhamnulose-1-phosphate aldolase | L-Rhamnulose 1-phosphate <-> Dihydroxyacetone phosphate + L-Lactaldehyde | cytosol | 4.1.2.19 | WP_025393644.1 | -
Lactaldehyde dehydrogenase | H2O + L-Lactaldehyde + NAD+ -> 2 H+ + L-Lactate + NADH | cytosol | 1.2.1.22 | WP_017968031.1 or WP_025394162.1 or WP_025394844.1 or WP_025397058.1 | -
Lacaldehyde reductase (S-propane-1,2-diol forming) | H+ + L-Lactaldehyde + NADH <-> (S)-Propane-1,2-diol + NAD+ | cytosol | 1.1.1.77 | WP_025398460.1 | -
Glycerol-3-phosphatase | Glycerol 3-phosphate + H2O -> Glycerol + Phosphate | cytosol | 3.1.3.21 | WP_025394232.1 | -
Alcohol dehydrogenase (butanol) | NAD+ + Butanol <-> Butanal + H+ + NADH | cytosol | 1.1.1, 1.1.1.- | WP_025395347.1 or WP_025397100.1 | -
Aldehyde dehydrogenase (butanal, NAD) | Butanal + H2O + NAD+ -> Butyrate (n-C4:0) + 2 H+ + NADH | cytosol | - | WP_025394844.1 | -
Aldehyde dehydrogenase (phenylacetaldehyde, NAD) | H2O + NAD+ + Phenylacetaldehyde <-> 2 H+ + NADH + Phenylacetic acid | cytosol | 1.2.1.5 | - | -
Aldehyde dehydrogenase (propanal, NADP) | H2O + NADP+ + Propanal -> 2 H+ + NADPH + Propionate (n-C3:0) | cytosol | - | WP_017968031.1 | -
Acetate-CoA ligase (ADP-forming) | ATP + CoA + Propionate (n-C3:0) -> ADP + Phosphate + Propanoyl-CoA | cytosol | 6.2.1.13 | WP_025396486.1 | -
2-methylcitrate synthase | H2O + Oxaloacetate + Propanoyl-CoA -> 2-Methylcitrate + CoA + H+ | cytosol | 2.3.3.5 | - | -
2-methylcitrate dehydratase | 2-Methylcitrate -> Cis-2-Methylaconitate + H2O | cytosol | 4.2.1.79 | - | -
2-methylisocitrate dehydratase | Cis-2-Methylaconitate + H2O <-> Methylisocitrate | cytosol | 4.2.1.99 | WP_025396342.1 | -
Pyruvate synthase | 2-Oxobutanoate + CoA + Ferredoxin (oxidized form 4:2) <-> CO2 + H+ + Propanoyl-CoA + Ferredoxin (reduced form 4:2) | cytosol | - | - | -
4-methyl-2-oxopentaoate dehydrogenase (ferredoxin) | 4-Methyl-2-oxopentanoate + CoA + Ferredoxin (oxidized form 4:2) <-> CO2 + H+ + Isovaleryl-CoA + Ferredoxin (reduced form 4:2) | cytosol | - | - | -
Allantoate amidohydrolase | Allantoate + 2 H+ + 2 H2O -> CO2 + 2 Ammonium + (-)-Ureidoglycolate | cytosol | 3.5.3.9 | WP_025396836.1 | -
L-fucose isomerase | D Arabinose <-> D-Ribulose | cytosol | 5.3.1.3 | WP_025392906.1 | -
3,5-cyclic-nucleotide phosphodiesterase | H2O + Cyclic diguanosine monophosphate -> H+ + 5-Phosphoguanylyl(3->5)guanosine | cytosol | - | WP_017961753.1 or WP_025393742.1 or WP_025395420.1 or WP_025395512.1 or WP_025396655.1 or WP_025397410.1 | -
Cytidine hydrolase | Cytidine + H2O -> Cytosine + D-Ribose | cytosol | 3.2.2.8 | WP_025394917.1 or WP_025395878.1 | -
2,4-dihydroxyhept-2-ene-1,7-dioic acid aldolase | 2,4-Dihydroxyhept-2-enedioate -> Pyruvate + Succinic semialdehyde | cytosol | 4.1.2.52 | WP_025397501.1 | -
Deoxyribokinase | ATP + Deoxyribose -> 2-Deoxy-D-ribose 5-phosphate + ADP + H+ | cytosol | 2.7.1.15 | WP_025397274.1 | -
Deoxyribose-phosphate aldolase | 2-Deoxy-D-ribose 5-phosphate -> Acetaldehyde + Glyceraldehyde 3-phosphate | cytosol | 4.1.2.4 | WP_025396691.1 | -
Aldehyde dehydrogenase (acetaldehyde, NAD) | Acetaldehyde + H2O + NAD+ -> Acetate + 2 H+ + NADH | cytosol | 1.2.1.5 | WP_017968031.1 or WP_025394162.1 or WP_025394844.1 or WP_025395570.1 or WP_025396384.1 or WP_025397127.1 | -
Aldehyde dehydrogenase (acetaldehyde, NADP) | Acetaldehyde + H2O + NADP+ -> Acetate + 2 H+ + NADPH | cytosol | 1.2.1.5 | WP_017968031.1 or WP_025397127.1 | -
Phosphopentomutase 2 (deoxyribose) | 2-Deoxy-D-ribose 1-phosphate <-> 2-Deoxy-D-ribose 5-phosphate | cytosol | 5.4.2.7 | WP_025396695.1 | -
D(-)-tartrate dehydratase | D-tartrate -> H2O + Oxaloacetate | cytosol | 4.2.1.81 | WP_025394808.1 or WP_025396142.1 | -
L-fucose isomerase | L-Fucose <-> L-fuculose | cytosol | 5.3.1.3 | - | -
L-fuculokinase | ATP + L-fuculose -> ADP + L-Fuculose 1-phosphate + H+ | cytosol | 2.7.1.51 | WP_025397478.1 | -
Beta-fructofuranosidase | H2O + Sucrose 6-phosphate -> D-Fructose + D-Glucose 6-phosphate | cytosol | 3.2.1.26 | WP_025397083.1 | -
Hexokinase (D-fructose:ATP) | ATP + D-Fructose -> ADP + D-Fructose 6-phosphate + H+ | cytosol | 2.7.1.4 | WP_025392998.1 or WP_025393109.1 or WP_025396112.1 | -
Xylose isomerase | D-Glucose <-> D-Fructose | cytosol | 5.3.1.5 | WP_020051693.1 | -
Phosphoglucomutase | D-Glucose 1-phosphate <-> D-Glucose 6-phosphate | cytosol | 5.4.2.5 | WP_025393498.1 or WP_025395628.1 or WP_025396035.1 or WP_025396107.1 or WP_025397874.1 | -
Alpha,alpha-trehalose-phosphate synthase (UDP-forming) | D-Glucose 6-phosphate + UDPglucose -> H+ + Alpha,alpha'-Trehalose 6-phosphate + UDP | cytosol | 2.4.1.15 | WP_025392999.1 | -
Trehalose-6-phosphate hydrolase | H2O + Alpha,alpha'-Trehalose 6-phosphate -> D-Glucose 6-phosphate + D-Glucose | cytosol | 3.2.1.93 | WP_025395663.1 or WP_025397186.1 | -
Trehalose-phosphatase | H2O + Alpha,alpha'-Trehalose 6-phosphate -> Phosphate + Trehalose | cytosol | 3.1.3.12 | WP_025392999.1 or WP_025395895.1 or WP_041472688.1 | -
Maltose trehalose isomerase | Trehalose <-> Maltose | cytosol | 5.4.99.16 | WP_025394718.1 or WP_025397187.1 | -
Amylomaltase (maltotriose) | Maltose + Maltotriose -> D-Glucose + Maltotetraose | cytosol | 2.4.1.25 | WP_025397200.1 | -
Amylomaltase (maltotetraose) | Maltose + Maltotetraose -> D-Glucose + Maltopentaose | cytosol | 2.4.1.25 | WP_025397200.1 | -
Amylomaltase (maltopentaose) | Maltose + Maltopentaose -> D-Glucose + Maltohexaose | cytosol | 2.4.1.25 | WP_025397200.1 | -
Amylomaltase (maltohexaose) | Maltose + Maltohexaose -> D-Glucose + Maltoheptaose | cytosol | 2.4.1.25 | WP_025397200.1 | -
Maltodextrin glucosidase (maltoheptaose) | H2O + Maltoheptaose -> D-Glucose + Maltohexaose | cytosol | 3.2.1.20 | WP_025395663.1 | -
Maltodextrin glucosidase (maltohexaose) | H2O + Maltohexaose -> D-Glucose + Maltopentaose | cytosol | 3.2.1.20 | WP_025395663.1 | -
Maltodextrin glucosidase (maltopentaose) | H2O + Maltopentaose -> D-Glucose + Maltotetraose | cytosol | 3.2.1.74 | WP_025395663.1 | -
Maltodextrin glucosidase (maltotetraose) | H2O + Maltotetraose -> D-Glucose + Maltotriose | cytosol | - | WP_025395663.1 | -
Maltodextrin glucosidase (maltotriose) | H2O + Maltotriose -> D-Glucose + Maltose | cytosol | 3.2.1.20 | WP_025395663.1 | -
Maltooligosyltrehalose synthase (maltotetraose) | Maltotetraose -> Maltosyltrehalose | cytosol | - | WP_025397680.1 | -
Maltooligosyltrehalose trehalohydrolase (maltosyltrehalose) | H2O + Maltosyltrehalose -> Maltose + Trehalose | cytosol | - | WP_025397199.1 | -
Maltooligosyltrehalose synthase (maltopentaose) | Maltopentaose -> Maltotriosyltrehalose | cytosol | - | WP_025397680.1 | -
Maltooligosyltrehalose trehalohydrolase (maltotriosyltrehalose) | H2O + Maltotriosyltrehalose -> Maltotriose + Trehalose | cytosol | - | WP_025397199.1 | -
Maltooligosyltrehalose synthase (maltohexaose) | Maltohexaose -> Maltotetraosyltrehalose | cytosol | - | WP_025397680.1 | -
Maltooligosyltrehalose trehalohydrolase (maltotetraosyltrehalose) | H2O + Maltotetraosyltrehalose -> Maltotetraose + Trehalose | cytosol | - | WP_025397199.1 | -
Maltooligosyltrehalose synthase (maltoheptaose) | Maltoheptaose -> Maltopentaosyltrehalose | cytosol | - | WP_025397680.1 | -
Maltooligosyltrehalose trehalohydrolase (maltopentaosyltrehalose) | H2O + Maltopentaosyltrehalose -> Maltopentaose + Trehalose | cytosol | - | WP_025397199.1 | -
Formyl-CoA Transferase | Formyl-CoA + Oxalate <-> Formate + Oxalyl-CoA | cytosol | 2.8.3.16 | WP_025398392.1 | -
Glycerol-2-phosphate phosphatase | Glycerol 2-phosphate + H2O -> Glycerol + Phosphate | cytosol | 3.1.3.19 | WP_025395961.1 | -
Galactarate dehydratase | D-Galactarate -> 5-Dehydro-4-deoxy-D-glucarate + H2O | cytosol | 4.2.1.42 | WP_025393017.1 | -
5-dehydro-4-deoxyglucarate aldolase | 5-Dehydro-4-deoxy-D-glucarate -> 2-Hydroxy-3-oxopropanoate + Pyruvate | cytosol | 4.1.2.20 | - | -
Hydroxypyruvate isomerase | Hydroxypyruvate <-> 2-Hydroxy-3-oxopropanoate | cytosol | 5.3.1.22 | WP_025395739.1 or WP_025397112.1 | -
Tartronate semialdehyde reductase | 2-Hydroxy-3-oxopropanoate + H+ + NADH <-> (R)-Glycerate + NAD+ | cytosol | 1.1.1.60 | WP_025395714.1 or WP_025395740.1 | -
Galactonate dehydratase | D-Galactonate -> 2-Dehydro-3-deoxy-D-galactonate + H2O | cytosol | 4.2.1.6 | WP_025393364.1 or WP_025396123.1 | -
2-dehydro-3-deoxygalactonokinase | 2-Dehydro-3-deoxy-D-galactonate + ATP -> 2-Dehydro-3-deoxy-D-galactonate 6-phosphate + ADP + H+ | cytosol | 2.7.1.58 | WP_025393365.1 | -
A-galactosidase (melibiose) | H2O + Melibiose -> D-Galactose + D-Glucose | cytosol | 3.2.1.22 | WP_025397797.1 or WP_025397802.1 | -
Galactokinase | ATP + D-Galactose <-> ADP + Alpha-D-Galactose 1-phosphate + H+ | cytosol | 2.7.1.6 | - | -
UDPglucose--hexose-1-phosphate uridylyltransferase | Alpha-D-Galactose 1-phosphate + UDPglucose <-> D-Glucose 1-phosphate + UDPgalactose | cytosol | 2.7.7.12 | - | -
UDPglucose 4-epimerase | UDPglucose <-> UDPgalactose | cytosol | 5.1.3.2 | WP_025393044.1 or WP_025393083.1 or WP_025393230.1 or WP_025395313.1 or WP_025395921.1 or WP_025396443.1 or WP_025396558.1 or WP_025396611.1 or WP_025396612.1 or WP_025398195.1 or WP_025398413.1 | -
Glucuronate isomerase (D-glucuronate) | D-Glucuronate <-> D-Fructuronate | cytosol | 5.3.1.12 | WP_025396579.1 | -
Mannonate oxidoreductase | D-Mannonate + NAD+ <-> D-Fructuronate + H+ + NADH | cytosol | 1.1.1.57 | WP_025396578.1 | -
Glucuronate isomerase (D-galacturonate) | D-Galacturonate <-> D-Tagaturonate | cytosol | 5.3.1.12 | WP_025396579.1 | -
Hexokinase (D-mannose:ATP) | ATP + D-Mannose -> ADP + H+ + D-Mannose 6-phosphate | cytosol | 2.7.1.7 | WP_025396112.1 | -
Phosphomannomutase | D-Mannose 1-phosphate <-> D-Mannose 6-phosphate | cytosol | 5.4.2.8 | WP_025395628.1 | -
Hydroxypyruvate reductase (NADH) | H+ + Hydroxypyruvate + NADH -> (R)-Glycerate + NAD+ | cytosol | 1.1.1.81 | WP_025395908.1 or WP_025396055.1 or WP_025396565.1 or WP_025396647.1 or WP_025397129.1 or WP_025398387.1 | -
Hydroxypyruvate reductase (NADPH) | H+ + Hydroxypyruvate + NADPH -> (R)-Glycerate + NADP+ | cytosol | 1.1.1.81 | WP_025396055.1 or WP_025396647.1 or WP_025397129.1 | -
L-idonate 5-dehydrogenase | 5-Dehydro-D-gluconate + H+ + NADH <-> L-Idonate + NAD+ | cytosol | 1.1.1.366 | WP_025398292.1 | -
L-indonate 5-dehydrogenase (NADP) | 5-Dehydro-D-gluconate + H+ + NADPH -> L-Idonate + NADP+ | cytosol | 1.1.1.264 | WP_025398292.1 | -
Ketoinositol reductase | Myo-Inositol + NADP+ <-> H+ + NADPH + 2-Inosose | cytosol | - | WP_025395578.1 or WP_025397291.1 | -
B-galactosidase | H2O + Lactose -> D-Galactose + D-Glucose | cytosol | 3.2.1.23 | WP_025395123.1 or WP_025398440.1 | -
B-galactosidase | H2O + Lactose -> D-Galactose + D-Glucose | periplasm | 3.2.1.23 | - | -
Malate decarboxylating oxidoreductase (decarboxylating) | D-Malate + NAD+ -> CO2 + NADH + Pyruvate | cytosol | 1.1.1.83 | WP_025397126.1 | -
Methylmalonyl-CoA mutase | Succinyl-CoA -> (S)-Methylmalonyl-CoA | cytosol | - | WP_025398507.1 | -
Methylmalonyl-CoA decarboxylase | H+ + (S)-Methylmalonyl-CoA -> CO2 + Propanoyl-CoA | cytosol | 4.1.1.9 | - | -
Methylmalonyl-CoA epimerase | (R)-Methylmalonyl-CoA <-> (S)-Methylmalonyl-CoA | cytosol | 5.1.99.1 | WP_025394105.1 | -
Methylmalonyl-CoA mutase | Succinyl-CoA -> (R)-Methylmalonyl-CoA | cytosol | 5.4.99.2 | WP_025398507.1 | -
D-mannonate hydrolyase | D-Mannonate -> 2-Dehydro-3-deoxy-D-gluconate + H2O | cytosol | 4.2.1.8 | WP_025394483.1 or WP_025398490.1 | -
2-dehydro-3-deoxygluconokinase | 2-Dehydro-3-deoxy-D-gluconate + ATP -> 2-Dehydro-3-deoxy-D-gluconate 6-phosphate + ADP + H+ | cytosol | 2.7.1.45 | WP_025395520.1 | -
Phosphoglycolate phosphatase | 2-Phosphoglycolate + H2O -> Glycolate + Phosphate | cytosol | 3.1.3.18 | WP_025393354.1 or WP_025394804.1 or WP_025396107.1 | -
Glycolate oxidase | Glycolate + Ubiquinone-8 -> Glyoxylate + Ubiquinol-8 | cytosol | - | WP_025394784.1 | -
Glycolate oxidase | Glycolate + Menaquinone 8 -> Glyoxylate + Menaquinol 8 | cytosol | - | WP_025394784.1 | -
Glycolate oxidase | 2-Demethylmenaquinone 8 + Glycolate -> 2-Demethylmenaquinol 8 + Glyoxylate | cytosol | - | WP_025394784.1 | -
L-rhamnose isomerase | L-Rhamnose <-> L-Rhamnulose | cytosol | 5.3.1.14 | WP_025397485.1 | -
Rhamnulokinase | ATP + L-Rhamnulose -> ADP + H+ + L-Rhamnulose 1-phosphate | cytosol | 2.7.1.5 | - | -
Sucrose hydrolyzing enzyme | H2O + Sucrose -> D-Fructose + D-Glucose | cytosol | 3.2.1.48 | WP_025395663.1 or WP_025397083.1 | -
Uridine hydrolase | H2O + Uridine -> D-Ribose + Uracil | cytosol | 3.2.2.3 | WP_025394917.1 or WP_025395878.1 | -
Xylose isomerase | D-Xylose <-> D-Xylulose | cytosol | 5.3.1.5 | WP_020051693.1 | -
Xylulokinase | ATP + D-Xylulose -> ADP + H+ + D-Xylulose 5-phosphate | cytosol | 2.7.1.17 | WP_025396080.1 or WP_025397359.1 or WP_025397429.1 | -
L-ribulose-phosphate 4-epimerase | L-Ribulose 5-phosphate <-> D-Xylulose 5-phosphate | cytosol | 5.1.3.4 | - | -
L-xylulokinase | ATP + L-Xylulose -> ADP + H+ + L-Xylulose 5-phosphate | cytosol | 2.7.1.53 | WP_025397240.1 | -
L-xylulose 5-phosphate 3-epimerase | L-Xylulose 5-phosphate -> L-Ribulose 5-phosphate | cytosol | 5.1.3.22 | WP_025397954.1 | -
Gamma-glutamyl-gamma aminobutyric acid dehydrogenase | Gamma-glutamyl-gamma-butyraldehyde + H2O + NADP+ <-> Gamma-glutamyl-gamma aminobutyric acid + 2 H+ + NADPH | cytosol | 1.2.1.- | WP_025394162.1 or WP_025397127.1 | -
Gamma-glutamyl-gamma-aminobutyric acid hydrolase | Gamma-glutamyl-gamma aminobutyric acid + H2O -> 4-Aminobutanoate + L-Glutamate | cytosol | 3.5.1.94 | WP_025396054.1 | -
Gamma glutamyl putrescine synthase | ATP + L-Glutamate + Putrescine -> ADP + Gamma-glutamyl-putrescine + H+ + Phosphate | cytosol | 6.3.1.11 | WP_038613958.1 | -
Gamma glutamyl putrescine oxidase | Gamma-glutamyl-putrescine + H2O + O2 -> Gamma-glutamyl-gamma-butyraldehyde + Hydrogen peroxide + Ammonium | cytosol | - | WP_025393190.1 | -

Genes: WP_025396055.1, WP_025396647.1, WP_025394470.1, WP_025398290.1, WP_025396000.1, WP_025396486.1, WP_025396910.1, WP_025394917.1, WP_025396399.1, WP_025397100.1, WP_025395347.1, WP_025397058.1, WP_017968031.1, WP_025394162.1, WP_025394844.1, WP_025395570.1, WP_025396384.1, WP_025397127.1, WP_025396836.1, WP_025397200.1, WP_025392906.1, WP_017961753.1, WP_025393742.1, WP_025395420.1, WP_025395512.1, WP_025396655.1, WP_025397410.1, WP_025395878.1, WP_025393365.1, WP_025395520.1, WP_025393364.1, WP_025397501.1, WP_025397274.1, WP_025396691.1, WP_025394808.1, WP_025396142.1, WP_025397478.1, WP_025397116.1, WP_025397083.1, WP_025398392.1, WP_025395961.1, WP_025396309.1, WP_025397440.1, WP_025394232.1, WP_025397401.1, WP_025393017.1, WP_025396123.1, WP_025397797.1, WP_025397802.1, WP_025396054.1, WP_025393190.1, WP_038613958.1, WP_025394784.1, WP_025394820.1, WP_025395536.1, WP_025398474.1, WP_025393214.1, WP_025398289.1, WP_025396579.1, WP_025396112.1, WP_025392998.1, WP_025393109.1, WP_025394662.1, WP_025395825.1, WP_025395739.1, WP_025397112.1, WP_025395908.1, WP_025396565.1, WP_025397129.1, WP_025398387.1, WP_025398292.1, WP_025395578.1, WP_025397291.1, WP_025395123.1, WP_025398440.1, WP_025398460.1, WP_025397126.1, WP_025393229.1, WP_025398005.1, WP_025396578.1, WP_025394384.1, WP_025396342.1, WP_025395663.1, WP_025394105.1, WP_025398507.1, WP_025394483.1, WP_025398490.1, WP_025397199.1, WP_025397680.1, WP_025394718.1, WP_025397187.1, WP_025393354.1, WP_025394804.1, WP_025396107.1, WP_025393498.1, WP_025395628.1, WP_025396035.1, WP_025397874.1, WP_025396695.1, WP_025392922.1, WP_025394846.1, WP_025397289.1, WP_025397485.1, WP_025393644.1, WP_025397484.1, WP_025397186.1, WP_025392999.1, WP_025395895.1, WP_041472688.1, WP_025395714.1, WP_025395740.1, WP_025393044.1, WP_025393083.1, WP_025393230.1, WP_025395313.1, WP_025395921.1, WP_025396443.1, WP_025396558.1, WP_025396611.1, WP_025396612.1, WP_025398195.1, WP_025398413.1, WP_025397954.1, WP_020051693.1, WP_025396080.1, WP_025397359.1, WP_025397429.1, WP_025397240.1